One subsystem of JX_bin_6_pep (JianfengLiu1/Biohydrogen_GEMs_iMeta), a genome-scale metabolic model of an organism or community that the file does not name: 3 reactions and 1 gene.
The model file names no subsystems; reactions are grouped by the subsystem or pathway that their identifiers have in BiGG, VMH, KEGG or MetaCyc, so a group may be only a fragment of its pathway.

1. Isoleucine transaminase, EC 2.6.1.42
   2-Oxoglutarate + L-Isoleucine ⇌ (S)-3-Methyl-2-oxopentanoate + L-Glutamate  (cytosol)
   Genes: JX_bin_6_GM000539

2. Leucine transaminase, EC 2.6.1.42, 2.6.1.6, 2.6.1.67
   2-Oxoglutarate + L-Leucine ⇌ 4-Methyl-2-oxopentanoate + L-Glutamate  (cytosol)
   Genes: JX_bin_6_GM000539

3. Valine transaminase, EC 2.6.1.42, 2.6.1.6
   2-Oxoglutarate + L-Valine ⇌ 3-Methyl-2-oxobutanoate + L-Glutamate  (cytosol)
   Genes: JX_bin_6_GM000539

Subsystem: Valine, leucine, and isoleucine metabolism